filtered-Reactions.tbl (DriesClose/Validation-PaRMMoSaHN): ethylene glycol degradation
Organism: an organism or community that the file does not name
6 reactions and 3 genes.

1. 1,2-Ethanediol:NAD+ oxidoreductase, EC 1.1.1.77
   NAD + 1,2-Ethanediol <=> H+ + NADH + Glycolaldehyde  (cytosol)
   Genes: BCPNCO_19285 or BCPNCO_19935

2. glycolaldehyde:NAD+ oxidoreductase, EC 1.2.1.21
   H2O + NAD + Glycolaldehyde <=> 2 H+ + NADH + Glycolate  (cytosol)
   Genes: BCPNCO_18690

3. Propane-1,2-diol:NAD+ oxidoreductase, EC 1.1.1.77
   NAD + 1,2-Propanediol <=> H+ + NADH + L-Lactaldehyde  (cytosol)
   Genes: BCPNCO_19285 or BCPNCO_19935

4. (S)-lactaldehyde:NAD+ oxidoreductase, EC 1.2.1.21
   H2O + NAD + L-Lactaldehyde => 2 H+ + NADH + L-Lactate  (cytosol)
   Genes: BCPNCO_18690

5. (S)-Propane-1,2-diol:NAD+ oxidoreductase, EC 1.1.1.77
   NAD + (2S)-propane-1,2-diol <=> H+ + NADH + L-Lactaldehyde  (cytosol)
   Genes: BCPNCO_19285 or BCPNCO_19935

6. (R)-Propane-1,2-diol:NAD+ oxidoreductase, EC 1.1.1.77
   NAD + (R)-1,2-Propanediol <=> H+ + NADH + D-Lactaldehyde  (cytosol)
   Genes: BCPNCO_19285 or BCPNCO_19935